AGORA 1.03 Prevotella enoeca JCM 12259: Glycerophospholipid metabolism
Organism: Prevotella enoeca JCM 12259
90 reactions and 12 genes.

reaction | equation | compartment | EC | gene rule | PMID
1-tetradecanoyl-sn-glycerol 3-phosphate O-acyltransferase (n-C12:0) | 1-acyl-sn-glycerol 3-phosphate(2-) + Dodecanoyl-ACP (n-C12:0ACP) => acyl carrier protein + 1,2-didodecanoyl-sn-glycerol 3-phosphate | cytosol | 2.3.1.51 | g.242258.CDS.2768 | -
2-methylbutanoyl-CoA[acyl-carrier-protein] transferase | 2-methylbutanoyl-CoA(4-) + acyl carrier protein <=> 2-methylbutanoyl-ACP,2-methylbutyryl-ACP + CoA | cytosol | - | g.242258.CDS.2067 | -
14-methyl-hexa-decanoyl-ACP[acyl-carrier-protein] transferase | 14-methyl-hexa-decanoyl-ACP + CoA <=> acyl carrier protein + fa12coa,Anteiso-C17:0 CoA Anteisoheptadecanoyl-CoA | cytosol | - | g.242258.CDS.2067 | -
12-methyl-tetra-decanoyl-ACP[acyl-carrier-protein] transferase | 12-methyl-tetra-decanoyl-ACP + CoA <=> acyl carrier protein + fa4coa,Anteiso-C15:0 CoA Anteisopentadecanoyl-CoA | cytosol | - | g.242258.CDS.2067 | -
2-methylpropionyl-CoA[acyl-carrier-protein] transferase | acyl carrier protein + isobutyryl-CoA(4-) <=> 2-methylpropionyl-ACP,isobutyryl-ACP + CoA | cytosol | - | g.242258.CDS.2067 | -
14-methyl-pentadecanoyl-ACP[acyl-carrier-protein] transferase | 14-methyl-pentadecanoyl-ACP + CoA <=> acyl carrier protein + fa6coa,Iso-C16:0 CoA Isohexadecanoyl-CoA | cytosol | - | g.242258.CDS.2067 | -
15-methyl-hexa-decanoyl-ACP[acyl-carrier-protein] transferase | 15-methyl-hexa-decanoyl-ACP + CoA <=> acyl carrier protein + fa11coa, Iso-C17:0 CoA Isoheptadecanoyl-CoA | cytosol | - | g.242258.CDS.2067 | -
13-methyl-tetra-decanoyl-ACP[acyl-carrier-protein] transferase | 13-methyl-tetra-decanoyl-ACP + CoA <=> acyl carrier protein + fa3coa,Iso-C15:0 CoA Isopentadecanoyl-CoA | cytosol | - | g.242258.CDS.2067 | -
12-methyl-tridecanoyl-ACP[acyl-carrier-protein] transferase | 12-methyl-tridecanoyl-ACP + CoA <=> acyl carrier protein + fa1coa,Iso-C14:0 CoA Isotetradecanoyl-CoA | cytosol | - | g.242258.CDS.2067 | -
3-methylbutanoyl-CoA[acyl-carrier-protein] transferase | acyl carrier protein + Isovaleryl-CoA <=> 3-methylbutanoyl-ACP,isovaleryl-ACP + CoA | cytosol | - | g.242258.CDS.2067 | -
hexadecanoyl-ACP[acyl-carrier-protein] transferase | CoA + Palmitoyl-ACP (n-C16:0ACP) <=> acyl carrier protein + Palmitoyl-CoA (n-C16:0CoA) | cytosol | - | g.242258.CDS.2067 | -
stearyl-ACP[acyl-carrier-protein] transferase | CoA + Octadecanoyl-ACP (n-C18:0ACP) <=> acyl carrier protein + Stearoyl-CoA (n-C18:0CoA) | cytosol | - | g.242258.CDS.2067 | -
tetradecanoyl-ACP[acyl-carrier-protein] transferase | CoA + Myristoyl-ACP (n-C14:0ACP) <=> acyl carrier protein + Tetradecanoyl-CoA (n-C14:0CoA) | cytosol | - | g.242258.CDS.2067 | -
myristoyl-1-acylglycerol-3-phosphate O-acyltransferase | 1-tetradecanoyl-sn-glycerol 3-phosphate + Tetradecanoyl-CoA (n-C14:0CoA) => CoA + 1,2-ditetradecanoyl-sn-glycerol 3-phosphate | cytosol | - | g.242258.CDS.2768 | -
CDP-diacylglycerol synthetase (n-C14:0) | CTP + H+ + 1,2-ditetradecanoyl-sn-glycerol 3-phosphate => CDP-1,2-ditetradecanoylglycerol + Diphosphate | cytosol | 2.7.7.41 | g.242258.CDS.2430 | -
Phosphatidylserine syntase (n-C14:0) | CDP-1,2-ditetradecanoylglycerol + L-serine => CMP + H+ + phosphatidylserine (ditetradecanoyl, n-C14:0) | cytosol | - | g.242258.CDS.298 | -
Phosphatidylserine decarboxylase (n-C14:0) | H+ + phosphatidylserine (ditetradecanoyl, n-C14:0) => CO2 + phosphatidylethanolamine (ditetradecanoyl, n-C14:0) | cytosol | - | g.242258.CDS.71 | -
stearoyl-1-acylglycerol-3-phosphate O-acyltransferase | 1-octadecanoyl-sn-glycerol 3-phosphate + Stearoyl-CoA (n-C18:0CoA) => CoA + 1,2-dioctadecanoyl-sn-glycerol 3-phosphate | cytosol | - | g.242258.CDS.2768 | -
CDP-diacylglycerol synthetase (n-C18:0) | CTP + H+ + 1,2-dioctadecanoyl-sn-glycerol 3-phosphate => CDP-1,2-dioctadecanoylglycerol + Diphosphate | cytosol | 2.7.7.41 | g.242258.CDS.2430 | -
Phosphatidylglycerol synthase (n-C18:0) | CDP-1,2-dioctadecanoylglycerol + Glycerol 3-phosphate => CMP + H+ + Phosphatidylglycerophosphate (dioctadecanoyl, n-C18:0) | cytosol | 2.7.8.5 | - | -
phosphatidylglycerol phosphate phosphatase (n-C18:0) | H2O + Phosphatidylglycerophosphate (dioctadecanoyl, n-C18:0) => Phosphatidylglycerol (dioctadecanoyl, n-C18:0) + phosphate | cytosol | 3.1.3.27 | - | -
stearoyl-cardiolipin synthase | 2 Phosphatidylglycerol (dioctadecanoyl, n-C18:0) <=> cardiolipin (tetraoctadecanoyl, n-C18:0) + Glycerol | cytosol | - | g.242258.CDS.507 or g.242258.CDS.101 or g.242258.CDS.581 | -
myristoyl-cardiolipin synthase | 2 Phosphatidylglycerol (ditetradecanoyl, n-C14:0) <=> cardiolipin (tetratetradecanoyl, n-C14:0) + Glycerol | cytosol | - | g.242258.CDS.507 or g.242258.CDS.581 or g.242258.CDS.101 | -
palmitoyl-cardiolipin synthase | 2 Phosphatidylglycerol (dihexadecanoyl, n-C16:0) <=> cardiolipin (tetrahexadecanoyl, n-C16:0) + Glycerol | cytosol | - | g.242258.CDS.581 or g.242258.CDS.101 or g.242258.CDS.507 | -
anteisopentadecanoyl-cardiolipin synthase | 2 Phosphatidylglycerol (12-methyl-tetradecanoyl, anteiso-C15) <=> cardiolipin (12-methyl-tetradecanoyl, anteiso-C15) + Glycerol | cytosol | - | g.242258.CDS.101 or g.242258.CDS.581 or g.242258.CDS.507 | -
anteisoheptadecanoyl-cardiolipin synthase | 2 Phosphatidylglycerol (14-methyl-hexadecanoyl, anteiso-C17) <=> cardiolipin (14-methyl-hexadecanoyl, anteiso-C17) + Glycerol | cytosol | - | g.242258.CDS.581 or g.242258.CDS.101 or g.242258.CDS.507 | -
isotetradecanoyl-cardiolipin synthase | 2 Phosphatidylglycerol (12-methyltridecanoyl, iso-C14) <=> cardiolipin (12-methyl-tridecanoyl, iso-C14) + Glycerol | cytosol | - | g.242258.CDS.581 or g.242258.CDS.101 or g.242258.CDS.507 | -
isopentadecanoyl-cardiolipin synthase | 2 Phosphatidylglycerol (13-methyltetradecanoyl, iso-C15) <=> cardiolipin (13-methyl-tetradecanoyl, iso-C15) + Glycerol | cytosol | - | g.242258.CDS.581 or g.242258.CDS.101 or g.242258.CDS.507 | -
isohexadecanoyl-cardiolipin synthase | 2 Phosphatidylglycerol (14-methylpentadecanoyl, iso-C16) <=> cardiolipin (14-methyl-pentadecanoyl, iso-C16) + Glycerol | cytosol | - | g.242258.CDS.101 or g.242258.CDS.581 or g.242258.CDS.507 | -
isoheptadecanoyl-cardiolipin synthase | 2 Phosphatidylglycerol (15-methyl-hexadecanoyl, iso-C17) <=> cardiolipin (15-methyl-hexadecanoyl, iso-C17) + Glycerol | cytosol | - | g.242258.CDS.101 or g.242258.CDS.581 or g.242258.CDS.507 | -
Phosphatidylserine syntase (n-C18:0) | CDP-1,2-dioctadecanoylglycerol + L-serine => CMP + H+ + phosphatidylserine (dioctadecanoyl, n-C18:0) | cytosol | 2.7.8.8 | g.242258.CDS.298 | -
Phosphatidylserine decarboxylase (n-C18:0) | H+ + phosphatidylserine (dioctadecanoyl, n-C18:0) => CO2 + phosphatidylethanolamine (dioctadecanoyl, n-C18:0) | cytosol | 4.1.1.65 | g.242258.CDS.71 | -
palmitoyl-1-acylglycerol-3-phosphate O-acyltransferase | 1-hexadecanoyl-sn-glycerol 3-phosphate + Palmitoyl-CoA (n-C16:0CoA) => CoA + 1,2-dihexadecanoyl-sn-glycerol 3-phosphate | cytosol | - | g.242258.CDS.2768 | -
CDP-diacylglycerol synthetase (n-C16:0) | CTP + H+ + 1,2-dihexadecanoyl-sn-glycerol 3-phosphate => CDP-1,2-dihexadecanoylglycerol + Diphosphate | cytosol | 2.7.7.41 | g.242258.CDS.2430 | -
Phosphatidylserine syntase (n-C16:0) | CDP-1,2-dihexadecanoylglycerol + L-serine => CMP + H+ + phosphatidylserine (dihexadecanoyl, n-C16:0) | cytosol | 2.7.8.8 | g.242258.CDS.298 | -
Phosphatidylserine decarboxylase (n-C16:0) | H+ + phosphatidylserine (dihexadecanoyl, n-C16:0) => CO2 + phosphatidylethanolamine (dihexadecanoyl, n-C16:0) | cytosol | 4.1.1.65 | g.242258.CDS.71 | -
isotetradecanoyl-1-acylglycerol-3-phosphate O-acyltransferase | 1-isotetradecanoyl-sn-glycerol 3-phosphate (12-methyl-tridecanoyl, iso-C14) + fa1coa,Iso-C14:0 CoA Isotetradecanoyl-CoA => CoA + H+ + 1,2-diisotetradecanoyl-sn-glycerol 3-phosphate (12-methyl-tridecanoyl, iso-C14) | cytosol | - | g.242258.CDS.2768 | -
isotetradecanoyl-phosphatidate cytidylyltransferase | CTP + H+ + 1,2-diisotetradecanoyl-sn-glycerol 3-phosphate (12-methyl-tridecanoyl, iso-C14) => CDP-1,2-diisotetradecanoylglycerol (12-methyl-tridecanoyl, iso-C14) + Diphosphate | cytosol | - | g.242258.CDS.2430 | -
isotetradecanoyl-CDPdiacylglycerol-serine O-phosphatidyltransferase | CDP-1,2-diisotetradecanoylglycerol (12-methyl-tridecanoyl, iso-C14) + L-serine => CMP + H+ + Phosphatidylserine (12-methyl-tridecanoyl, iso-C14) | cytosol | - | g.242258.CDS.298 | -
isotetradecanoyl-phosphatidylserine decarboxylase | H+ + Phosphatidylserine (12-methyl-tridecanoyl, iso-C14) => CO2 + Phosphatidylethanolamine (12-methyl-tridecanoyl, iso-C14) | cytosol | - | g.242258.CDS.71 | -
isopentadecanoyl-1-acylglycerol-3-phosphate O-acyltransferase | 1-isopentadecanoyl-sn-glycerol 3-phosphate (13-methyl-tetradecanoyl, iso-C15) + fa3coa,Iso-C15:0 CoA Isopentadecanoyl-CoA => CoA + H+ + 1,2-diisopentadecanoyl-sn-glycerol 3-phosphate (13-methyl-tetradecanoyl, iso-C15) | cytosol | - | g.242258.CDS.2768 | -
isopentadecanoyl-phosphatidate cytidylyltransferase | CTP + H+ + 1,2-diisopentadecanoyl-sn-glycerol 3-phosphate (13-methyl-tetradecanoyl, iso-C15) => CDP-1,2-diisopentadecanoylglycerol (13-methyl-tetradecanoyl, iso-C15) + Diphosphate | cytosol | - | g.242258.CDS.2430 | -
isopentadecanoyl-CDPdiacylglycerol-serine O-phosphatidyltransferase | CDP-1,2-diisopentadecanoylglycerol (13-methyl-tetradecanoyl, iso-C15) + L-serine => CMP + H+ + Phosphatidylserine (13-methyl-tetradecanoyl, iso-C15) | cytosol | - | g.242258.CDS.298 | -
isopentadecanoyl-phosphatidylserine decarboxylase | H+ + Phosphatidylserine (13-methyl-tetradecanoyl, iso-C15) => CO2 + Phosphatidylethanolamine (13-methyl-tetradecanoyl, iso-C15) | cytosol | - | g.242258.CDS.71 | -
isoheptadecanoyl-1-acylglycerol-3-phosphate O-acyltransferase | 1-isoheptadecanoyl-sn-glycerol 3-phosphate (15-methyl-hexadecanoyl, iso-C17) + fa11coa, Iso-C17:0 CoA Isoheptadecanoyl-CoA => CoA + 1,2-diisoheptadecanoyl-sn-glycerol 3-phosphate (15-methyl-hexadecanoyl, iso-C17) | cytosol | - | g.242258.CDS.2768 | -
isoheptadecanoyl-phosphatidate cytidylyltransferase | CTP + H+ + 1,2-diisoheptadecanoyl-sn-glycerol 3-phosphate (15-methyl-hexadecanoyl, iso-C17) => CDP-1,2-diisoheptadecanoylglycerol (15-methyl-hexadecanoyl, iso-C17) + Diphosphate | cytosol | - | g.242258.CDS.2430 | -
isoheptadecanoyl-CDPdiacylglycerolsn-glycerol-3-phosphate 3-phosphatidyltransferase | CDP-1,2-diisoheptadecanoylglycerol (15-methyl-hexadecanoyl, iso-C17) + Glycerol 3-phosphate => CMP + H+ + Phosphatidylglycerophosphate (15-methyl-hexadecanoyl, iso-C17) | cytosol | - | unknown gene | -
isoheptadecanoyl-Phosphatidylglycerophosphate phosphohydrolase | H2O + Phosphatidylglycerophosphate (15-methyl-hexadecanoyl, iso-C17) => Phosphatidylglycerol (15-methyl-hexadecanoyl, iso-C17) + phosphate | cytosol | - | unknown gene | -
isoheptadecanoyl-CDPdiacylglycerol-serine O-phosphatidyltransferase | CDP-1,2-diisoheptadecanoylglycerol (15-methyl-hexadecanoyl, iso-C17) + L-serine => CMP + H+ + Phosphatidylserine (15-methyl-hexadecanoyl, iso-C17) | cytosol | - | g.242258.CDS.298 | -
isoheptadecanoyl-phosphatidylserine decarboxylase | H+ + Phosphatidylserine (15-methyl-hexadecanoyl, iso-C17) => CO2 + Phosphatidylethanolamine (15-methyl-hexadecanoyl, iso-C17) | cytosol | - | g.242258.CDS.71 | -
isoheptadecanoyl-glycerol-3-phosphate O-acyltransferase | Glycerol 3-phosphate + fa11coa, Iso-C17:0 CoA Isoheptadecanoyl-CoA => 1-isoheptadecanoyl-sn-glycerol 3-phosphate (15-methyl-hexadecanoyl, iso-C17) + CoA | cytosol | - | unknown gene | -
isohexadecanoyl-1-acylglycerol-3-phosphate O-acyltransferase | 1-isohexadecanoyl-sn-glycerol 3-phosphate (14-methyl-pentadecanoyl, iso-C16) + fa6coa,Iso-C16:0 CoA Isohexadecanoyl-CoA => CoA + H+ + 1,2-diisohexadecanoyl-sn-glycerol 3-phosphate (14-methyl-pentadecanoyl, iso-C16) | cytosol | - | g.242258.CDS.2768 | -
isohexadecanoyl-phosphatidate cytidylyltransferase | CTP + H+ + 1,2-diisohexadecanoyl-sn-glycerol 3-phosphate (14-methyl-pentadecanoyl, iso-C16) => CDP-1,2-diisohexadecanoylglycerol (14-methyl-pentadecanoyl, iso-C16) + Diphosphate | cytosol | - | g.242258.CDS.2430 | -
isohexadecanoyl-CDPdiacylglycerol-serine O-phosphatidyltransferase | CDP-1,2-diisohexadecanoylglycerol (14-methyl-pentadecanoyl, iso-C16) + L-serine => CMP + H+ + Phosphatidylserine (14-methyl-pentadecanoyl, iso-C16) | cytosol | - | g.242258.CDS.298 | -
isohexadecanoyl-phosphatidylserine decarboxylase | H+ + Phosphatidylserine (14-methyl-pentadecanoyl, iso-C16) => CO2 + Phosphatidylethanolamine (14-methyl-pentadecanoyl, iso-C16) | cytosol | - | g.242258.CDS.71 | -
anteisopentadecanoyl-1-acylglycerol-3-phosphate O-acyltransferase | 1-anteisopentadecanoyl-sn-glycerol 3-phosphate (12-methyl-tetradecanoyl, anteiso-C15) + fa4coa,Anteiso-C15:0 CoA Anteisopentadecanoyl-CoA => CoA + H+ + 1,2-dianteisopentadecanoyl-sn-glycerol 3-phosphate (12-methyl-tetradecanoyl, anteiso-C15) | cytosol | - | g.242258.CDS.2768 | -
anteisopentadecanoyl-phosphatidate cytidylyltransferase | CTP + H+ + 1,2-dianteisopentadecanoyl-sn-glycerol 3-phosphate (12-methyl-tetradecanoyl, anteiso-C15) => CDP-1,2-dianteisopentadecanoylglycerol (12-methyl-tetradecanoyl, anteiso-C15) + Diphosphate | cytosol | - | g.242258.CDS.2430 | -
anteisopentadecanoyl-CDPdiacylglycerol-serine O-phosphatidyltransferase | CDP-1,2-dianteisopentadecanoylglycerol (12-methyl-tetradecanoyl, anteiso-C15) + L-serine => CMP + H+ + Phosphatidylserine (12-methyl-tetradecanoyl, anteiso-C15) | cytosol | - | g.242258.CDS.298 | -
anteisopentadecanoyl-phosphatidylserine decarboxylase | H+ + Phosphatidylserine (12-methyl-tetradecanoyl, anteiso-C15) => CO2 + Phosphatidylethanolamine (12-methyl-tetradecanoyl, anteiso-C15) | cytosol | - | g.242258.CDS.71 | -
anteisoheptadecanoyl-1-acylglycerol-3-phosphate O-acyltransferase | 1-anteisoheptadecanoyl-sn-glycerol 3-phosphate (14-methyl-hexadecanoyl, anteiso-C17) + fa12coa,Anteiso-C17:0 CoA Anteisoheptadecanoyl-CoA => CoA + 1,2-dianteisoheptadecanoyl-sn-glycerol 3-phosphate (14-methyl-hexadecanoyl, anteiso-C17) | cytosol | - | g.242258.CDS.2768 | -
anteisoheptadecanoyl-phosphatidate cytidylyltransferase | CTP + H+ + 1,2-dianteisoheptadecanoyl-sn-glycerol 3-phosphate (14-methyl-hexadecanoyl, anteiso-C17) => CDP-1,2-dianteisoheptadecanoylglycerol (14-methyl-hexadecanoyl, anteiso-C17) + Diphosphate | cytosol | - | g.242258.CDS.2430 | -
anteisoheptadecanoyl-CDPdiacylglycerolsn-glycerol-3-phosphate 3-phosphatidyltransferase | CDP-1,2-dianteisoheptadecanoylglycerol (14-methyl-hexadecanoyl, anteiso-C17) + Glycerol 3-phosphate => CMP + H+ + Phosphatidylglycerophosphate (14-methyl-hexadecanoyl, anteiso-C17) | cytosol | - | unknown gene | -
anteisoheptadecanoyl-Phosphatidylglycerophosphate phosphohydrolase | H2O + Phosphatidylglycerophosphate (14-methyl-hexadecanoyl, anteiso-C17) => Phosphatidylglycerol (14-methyl-hexadecanoyl, anteiso-C17) + phosphate | cytosol | - | unknown gene | -
anteisoheptadecanoyl-CDPdiacylglycerol-serine O-phosphatidyltransferase | CDP-1,2-dianteisoheptadecanoylglycerol (14-methyl-hexadecanoyl, anteiso-C17) + L-serine => CMP + H+ + Phosphatidylserine (14-methyl-hexadecanoyl, anteiso-C17) | cytosol | - | g.242258.CDS.298 | -
anteisoheptadecanoyl-phosphatidylserine decarboxylase | H+ + Phosphatidylserine (14-methyl-hexadecanoyl, anteiso-C17) => CO2 + Phosphatidylethanolamine (14-methyl-hexadecanoyl, anteiso-C17) | cytosol | - | g.242258.CDS.71 | -
anteisoheptadecanoyl-glycerol-3-phosphate O-acyltransferase | fa12coa,Anteiso-C17:0 CoA Anteisoheptadecanoyl-CoA + Glycerol 3-phosphate => 1-anteisoheptadecanoyl-sn-glycerol 3-phosphate (14-methyl-hexadecanoyl, anteiso-C17) + CoA | cytosol | - | unknown gene | -
CDP-diacylglycerol synthetase (n-C12:0) | CTP + H+ + 1,2-didodecanoyl-sn-glycerol 3-phosphate => CDP-1,2-didodecanoylglycerol + Diphosphate | cytosol | 2.7.7.41 | g.242258.CDS.2430 | -
Phosphatidylserine syntase (n-C12:0) | CDP-1,2-didodecanoylglycerol + L-serine => CMP + H+ + phosphatidylserine (didodecanoyl, n-C12:0) | cytosol | 2.7.8.8 | g.242258.CDS.298 | -
Phosphatidylserine decarboxylase (n-C12:0) | H+ + phosphatidylserine (didodecanoyl, n-C12:0) => CO2 + phosphatidylethanolamine (didodecanoyl, n-C12:0) | cytosol | 4.1.1.65 | g.242258.CDS.71 | -
1-tetradec-7-enoyl-sn-glycerol 3-phosphate O-acyltransferase (n-C14:1) | 1-tetradec-7-enoyl-sn-glycerol 3-phosphate + cis-tetradec-7-enoyl-[acyl-carrier protein] (n-C14:1) => acyl carrier protein + 1,2-ditetradec-7-enoyl-sn-glycerol 3-phosphate | cytosol | 2.3.1.51 | g.242258.CDS.2768 | -
CDP-diacylglycerol synthetase (n-C14:1) | CTP + H+ + 1,2-ditetradec-7-enoyl-sn-glycerol 3-phosphate => CDP-1,2-ditetradec-7-enoylglycerol + Diphosphate | cytosol | 2.7.7.41 | g.242258.CDS.2430 | -
Phosphatidylserine syntase (n-C14:1) | CDP-1,2-ditetradec-7-enoylglycerol + L-serine => CMP + H+ + phosphatidylserine (ditetradec-7-enoyl, n-C14:1) | cytosol | - | g.242258.CDS.298 | -
Phosphatidylserine decarboxylase (n-C14:1) | H+ + phosphatidylserine (ditetradec-7-enoyl, n-C14:1) => CO2 + phosphatidylethanolamine (ditetradec-7-enoyl, n-C14:1) | cytosol | - | g.242258.CDS.71 | -
1-hexadecanoyl-sn-glycerol 3-phosphate O-acyltransferase (n-C16:0) | 1-hexadecanoyl-sn-glycerol 3-phosphate + Palmitoyl-ACP (n-C16:0ACP) => acyl carrier protein + 1,2-dihexadecanoyl-sn-glycerol 3-phosphate | cytosol | 2.3.1.51 | g.242258.CDS.2768 | -
1-hexadec-7-enoyl-sn-glycerol 3-phosphate O-acyltransferase (n-C16:1) | 1-hexadec-9-enoyl-sn-glycerol 3-phosphate + cis-hexadec-9-enoyl-[acyl-carrier protein] (n-C16:1) => acyl carrier protein + 1,2-dihexadec-9-enoyl-sn-glycerol 3-phosphate | cytosol | 2.3.1.51 | g.242258.CDS.2768 | -
CDP-diacylglycerol synthetase (n-C16:1) | CTP + H+ + 1,2-dihexadec-9-enoyl-sn-glycerol 3-phosphate => CDP-1,2-dihexadec-9-enoylglycerol + Diphosphate | cytosol | 2.7.7.41 | g.242258.CDS.2430 | -
Phosphatidylserine syntase (n-C16:1) | CDP-1,2-dihexadec-9-enoylglycerol + L-serine => CMP + H+ + phosphatidylserine (dihexadec-9-enoyl, n-C16:1) | cytosol | 2.7.8.8 | g.242258.CDS.298 | -
Phosphatidylserine decarboxylase (n-C16:1) | H+ + phosphatidylserine (dihexadec-9-enoyl, n-C16:1) => CO2 + phosphatidylethanolamine (dihexadec-9enoyl, n-C16:1) | cytosol | 4.1.1.65 | g.242258.CDS.71 | -
1-octadec-7-enoyl-sn-glycerol 3-phosphate O-acyltransferase (n-C18:1) | 1-octadec-11-enoyl-sn-glycerol 3-phosphate + cis-octadec-11-enoyl-[acyl-carrier protein] (n-C18:1) => acyl carrier protein + 1,2-dioctadec-11-enoyl-sn-glycerol 3-phosphate | cytosol | 2.3.1.51 | g.242258.CDS.2768 | -
CDP-diacylglycerol synthetase (n-C18:1) | CTP + H+ + 1,2-dioctadec-11-enoyl-sn-glycerol 3-phosphate => CDP-1,2-dioctadec-11-enoylglycerol + Diphosphate | cytosol | 2.7.7.41 | g.242258.CDS.2430 | -
Phosphatidylserine syntase (n-C18:1) | CDP-1,2-dioctadec-11-enoylglycerol + L-serine => CMP + H+ + phosphatidylserine (dioctadec-11-enoyl, n-C18:1) | cytosol | 2.7.8.8 | g.242258.CDS.298 | -
Phosphatidylserine decarboxylase (n-C18:1) | H+ + phosphatidylserine (dioctadec-11-enoyl, n-C18:1) => CO2 + phosphatidylethanolamine (dioctadec-11-enoyl, n-C18:1) | cytosol | 4.1.1.65 | g.242258.CDS.71 | -
glycerol-3-phosphate acyltransferase (C14:0) | Glycerol 3-phosphate + Myristoyl-ACP (n-C14:0ACP) => 1-tetradecanoyl-sn-glycerol 3-phosphate + acyl carrier protein | cytosol | 2.3.1.15 | - | -
1-tetradecanoyl-sn-glycerol 3-phosphate O-acyltransferase (n-C14:0) | 1-tetradecanoyl-sn-glycerol 3-phosphate + Myristoyl-ACP (n-C14:0ACP) => acyl carrier protein + 1,2-ditetradecanoyl-sn-glycerol 3-phosphate | cytosol | 2.3.1.51 | g.242258.CDS.2768 | -
glycerol-3-phosphate acyltransferase (C18:0) | Glycerol 3-phosphate + Octadecanoyl-ACP (n-C18:0ACP) => 1-octadecanoyl-sn-glycerol 3-phosphate + acyl carrier protein | cytosol | 2.3.1.15 | - | -
1-octadecanoyl-sn-glycerol 3-phosphate O-acyltransferase (n-C18:0) | 1-octadecanoyl-sn-glycerol 3-phosphate + Octadecanoyl-ACP (n-C18:0ACP) => acyl carrier protein + 1,2-dioctadecanoyl-sn-glycerol 3-phosphate | cytosol | 2.3.1.51 | g.242258.CDS.2768 | -
Glycerol-3-Phosphate Dehydrogenase (NAD) | Glycerol 3-phosphate + NAD+ <=> Dihydroxyacetone phosphate + H+ + NADH | cytosol | 1.1.1.8, 1.1.1.94 | g.242258.CDS.1690 or g.242258.CDS.1690 | -
Alkaline Phosphatase | Dihydroxyacetone phosphate + H2O => glycerone + phosphate | cytosol | 3.1.3, 3.1.3.1, 3.1.3.2 | g.242258.CDS.2687 or g.242258.CDS.2655 | -
glycerol-3-phosphate dehydrogenase (NADP) | Glycerol 3-phosphate + NADP+ <=> Dihydroxyacetone phosphate + H+ + NADPH | cytosol | 1.1.1.94 | g.242258.CDS.1690 or g.242258.CDS.1690 | -
Phosphoethanolamine Cytidyltransferase | CTP + O-phosphonatoethanaminium(1-) + H+ => CDP-ethanolamine(1-) + Diphosphate | cytosol | 2.7.7.14 | g.242258.CDS.508 | -

Genes: g.242258.CDS.2067, g.242258.CDS.2768, g.242258.CDS.2687, g.242258.CDS.2655, g.242258.CDS.507, g.242258.CDS.581, g.242258.CDS.101, g.242258.CDS.2430, g.242258.CDS.1690, g.242258.CDS.508, g.242258.CDS.71, g.242258.CDS.298